iCN718 strain model 470.1345: Fructose and mannose metabolism
Organism: Acinetobacter baumannii strain 470.1345
6 reactions and 16 genes.

reaction | equation | compartment | EC | gene rule | PMID
FRUK: Fructose-1-phosphate kinase | ATP C10H12N5O13P3 + D-Fructose 1-phosphate => ADP C10H12N5O10P2 + D-Fructose 1,6-bisphosphate + H+ | cytosol | 2.7.1.56 | ABAYE1613 | -
FBA2: D Fructose 1 phosphate D glyceraldehyde 3 phosphate lyase | D-Fructose 1-phosphate => Dihydroxyacetone phosphate + D-Glyceraldehyde | cytosol | 4.1.2.13 | ABAYE2088 | -
FCLPA: L-fuculose 1-phosphate aldolase | L-Fuculose 1-phosphate <=> Dihydroxyacetone phosphate + L-Lactaldehyde | cytosol | 4.1.2.17 | ABAYE3670 | -
PMANM: Phosphomannomutase | D-Mannose 1-phosphate <=> D-Mannose 6-phosphate | cytosol | 5.4.2.8 | ABAYE2928 or ABAYE3800 | -
MAN6PI: Mannose-6-phosphate isomerase | D-Mannose 6-phosphate <=> D-Fructose 6-phosphate | cytosol | 5.3.1.8 | - | -
SBDH: L-sorbosone dehydrogenase | NADP+ + D-Sorbitol 6-phosphate <=> H+ + NADPH + Sorbose 1-phosphate | cytosol | - | ABAYE0043 or ABAYE0109 or ABAYE0479 or ABAYE1356 or ABAYE2589 or ABAYE2607 or ABAYE2613 or ABAYE2618 or ABAYE2845 or ABAYE3187 or ABAYE3378 | -

Genes: ABAYE1613, ABAYE2088, ABAYE2928, ABAYE3800, ABAYE0043, ABAYE0109, ABAYE0479, ABAYE1356, ABAYE2589, ABAYE2607, ABAYE2613, ABAYE2618, ABAYE2845, ABAYE3187, ABAYE3378, ABAYE3670